archaetidylserine and archaetidylethanolamine biosynthesis in an organism or community that the file does not name
Subsystem of bin51.fa_assembly.RAST.mdl (vicru93/Community-scale-metabolic-modelling-in-AD), a genome-scale metabolic model of an organism or community that the file does not name. It holds 7 reactions and 13 genes.
The model file names no subsystems; reactions are grouped by the subsystem or pathway that their identifiers have in BiGG, VMH, KEGG or MetaCyc, so a group may be only a fragment of its pathway.

1. prenyltransferase (rxn17641_c0), EC 2.5.1.41
   Geranylgeranyl diphosphate + DL-Glyceryl 1-phosphate → PPi + H+ + 3-(O-geranylgeranyl)-sn-glycerol 1-phosphate  (cytosol)
   Genes: bin51.fa_assembly.RAST.CDS.2673 and bin51.fa_assembly.RAST.CDS.2673_mRNA
   Rhea 23405

2. geranylgeranyloxyglycerol phosphate geranylgeranyltransferase (rxn17642_c0), EC 2.5.1.42
   Geranylgeranyl diphosphate + 3-(O-geranylgeranyl)-sn-glycerol 1-phosphate → PPi + H+ + 2,3-Bis-O-(geranylgeranyl)glycerol 1-phosphate  (cytosol)
   Genes: bin51.fa_assembly.RAST.CDS.747 and bin51.fa_assembly.RAST.CDS.747_mRNA
   Rhea 18110; MetaNetX MNXR108944

3. [c0] (rxn45744_c0)
   16 Oxidized-ferredoxins + (2S)-2,3-bis{[(3R,7R,11R)-3,7,11,15-tetramethylhexadecyl]oxy}propyl phosphate ⇌ 16 H+ + 2,3-Bis-O-(geranylgeranyl)glycerol 1-phosphate + 16 Reduced-ferredoxins  (cytosol)
   Genes: bin51.fa_assembly.RAST.CDS.3793 and bin51.fa_assembly.RAST.CDS.3793_mRNA and bin51.fa_assembly.RAST.CDS.3773 and bin51.fa_assembly.RAST.CDS.3773_mRNA
   Rhea 36161; MetaNetX MNXR118668

4. [c0] (rxn44084_c0), EC 2.7.7.67
   CTP + (2S)-2,3-bis{[(3R,7R,11R)-3,7,11,15-tetramethylhexadecyl]oxy}propyl phosphate ⇌ PPi + 5'-O-[({[(2S)-2,3-bis{[(3R,7R,11R)-3,7,11,15-tetramethylhexadecyl]oxy}propoxy]phosphinato}oxy)phosphinato]cytidine  (cytosol)
   Genes: bin51.fa_assembly.RAST.CDS.3673 and bin51.fa_assembly.RAST.CDS.3673_mRNA
   MetaNetX MNXR118669

5. [c0] (rxn41413_c0), EC 2.7.8.38
   L-Serine + 5'-O-[({[(2S)-2,3-bis{[(3R,7R,11R)-3,7,11,15-tetramethylhexadecyl]oxy}propoxy]phosphinato}oxy)phosphinato]cytidine → CMP + H+ + (2S,8S,13R,17R,21R)-2-azaniumyl-13,17,21,25-tetramethyl-5-oxido-8-{[(3R,7R,11R)-3,7,11,15-tetramethylhexadecyl]oxy}-4,6,10-trioxa-5-phosphahexacosan-1-oate 5-oxide  (cytosol)
   Genes: bin51.fa_assembly.RAST.CDS.2976_mRNA and bin51.fa_assembly.RAST.CDS.2976
   Rhea 37368; MetaNetX MNXR118671

6. [c0] (rxn45998_c0)
   H+ + (2S,8S,13R,17R,21R)-2-azaniumyl-13,17,21,25-tetramethyl-5-oxido-8-{[(3R,7R,11R)-3,7,11,15-tetramethylhexadecyl]oxy}-4,6,10-trioxa-5-phosphahexacosan-1-oate 5-oxide → CO2 + 2,3-O-phytanyl-sn-glycero-1-phosphoethanolamine  (cytosol)
   Genes: bin51.fa_assembly.RAST.CDS.2977

7. archaetidylserine decarboxylase (rxn21234_c0)
   H+ + (2S,8S,12E,16E,20E)-2-azaniumyl-13,17,21,25-tetramethyl-5-oxido-8-{[(2E,6E,10E)-3,7,11,15-tetramethylhexadeca-2,6,10,14-tetraen-1-yl]oxy}-4,6,10-trioxa-5-phosphahexacosa-12,16,20,24-tetraen-1-oate 5-oxide → CO2 + 2,3-bis-O-geranylgeranyl-sn-glycero-1-phosphoethanolamine  (cytosol)
   Genes: bin51.fa_assembly.RAST.CDS.2977
   Rhea 51489; MetaNetX MNXR116596